Biosynthesis of nucleotide sugars - Alloacidobacterium dinghuense
KEGG pathway adin01250
Organism: Alloacidobacterium dinghuense (Prokaryotes > Bacteria > Acidobacteriota > Alloacidobacterium)
Derived from the reference map by orthology, which does not show that the pathway is active here.
Class: Pathway map

[UDP-MurNAc biosynthesis, Fru-6P => UDP-MurNAc (module M00995, complete in this genome)]
1) D-Fructose 6-phosphate => D-Glucosamine 6-phosphate. L-Glutamine + D-Fructose 6-phosphate <=> L-Glutamate + D-Glucosamine 6-phosphate (R00768, EC 2.6.1.16). Catalysed by glutamine---fructose-6-phosphate transaminase (isomerizing): glmS (H7849_00045), H7849_24100.
2) D-Glucosamine 6-phosphate => alpha-D-Glucosamine 1-phosphate. alpha-D-Glucosamine 1-phosphate <=> D-Glucosamine 6-phosphate (R02060, EC 5.4.2.10). Catalysed by phosphoglucosamine mutase: glmM (H7849_04770).
3) alpha-D-Glucosamine 1-phosphate => N-Acetyl-alpha-D-glucosamine 1-phosphate. Acetyl-CoA + alpha-D-Glucosamine 1-phosphate <=> CoA + N-Acetyl-alpha-D-glucosamine 1-phosphate (R05332, EC 2.3.1.157). Catalysed by bifunctional UDP-N-acetylglucosamine pyrophosphorylase / glucosamine-1-phosphate N-acetyltransferase: glmU (H7849_10985).
4) N-Acetyl-alpha-D-glucosamine 1-phosphate => UDP-N-acetyl-alpha-D-glucosamine. UTP + N-Acetyl-alpha-D-glucosamine 1-phosphate <=> Diphosphate + UDP-N-acetyl-alpha-D-glucosamine (R00416, EC 2.7.7.23). Catalysed by bifunctional UDP-N-acetylglucosamine pyrophosphorylase / glucosamine-1-phosphate N-acetyltransferase: glmU.
5) UDP-N-acetyl-alpha-D-glucosamine => UDP-N-acetyl-3-(1-carboxyvinyl)-D-glucosamine. Phosphoenolpyruvate + UDP-N-acetyl-alpha-D-glucosamine <=> UDP-N-acetyl-3-(1-carboxyvinyl)-D-glucosamine + Orthophosphate (R00660, EC 2.5.1.7). Catalysed by UDP-N-acetylglucosamine 1-carboxyvinyltransferase: murA (H7849_12155).
6) UDP-N-acetyl-3-(1-carboxyvinyl)-D-glucosamine => UDP-N-acetylmuramate. UDP-N-acetylmuramate + NAD+ <=> UDP-N-acetyl-3-(1-carboxyvinyl)-D-glucosamine + NADH + H+ (R03191, EC 1.3.1.98). Catalysed by UDP-N-acetylmuramate dehydrogenase: H7849_10645. Alternatively: UDP-N-acetylmuramate + NADP+ <=> UDP-N-acetyl-3-(1-carboxyvinyl)-D-glucosamine + NADPH + H+ (R03192, EC 1.3.1.98). Catalysed by UDP-N-acetylmuramate dehydrogenase: H7849_10645.

[CMP-KDO biosynthesis, ribulose-5P => CMP-KDO (module M00063, complete in this genome)]
1) D-Ribulose 5-phosphate => D-Arabinose 5-phosphate. D-Arabinose 5-phosphate <=> D-Ribulose 5-phosphate (R01530, EC 5.3.1.13). Catalysed by arabinose-5-phosphate isomerase: H7849_12930.
2) D-Arabinose 5-phosphate => 3-Deoxy-D-manno-octulosonate 8-phosphate. 3-Deoxy-D-manno-octulosonate 8-phosphate + Orthophosphate <=> Phosphoenolpyruvate + D-Arabinose 5-phosphate + H2O (R03254, EC 2.5.1.55). Catalysed by 2-dehydro-3-deoxyphosphooctonate aldolase (KDO 8-P synthase): kdsA (H7849_04680).
3) 3-Deoxy-D-manno-octulosonate 8-phosphate => 3-Deoxy-D-manno-octulosonate. 3-Deoxy-D-manno-octulosonate 8-phosphate + H2O <=> 3-Deoxy-D-manno-octulosonate + Orthophosphate (R03350, EC 3.1.3.45). Catalysed by 3-deoxy-D-manno-octulosonate 8-phosphate phosphatase (KDO 8-P phosphatase): H7849_16905.
4) 3-Deoxy-D-manno-octulosonate => CMP-3-deoxy-D-manno-octulosonate. CTP + 3-Deoxy-D-manno-octulosonate <=> Diphosphate + CMP-3-deoxy-D-manno-octulosonate (R03351, EC 2.7.7.38). Catalysed by 3-deoxy-manno-octulosonate cytidylyltransferase (CMP-KDO synthetase): kdsB (H7849_14025).

[UDP-Glc biosynthesis, Glc => UDP-Glc (module M00549, complete in this genome)]
1) alpha-D-Glucose => alpha-D-Glucose 6-phosphate. ATP + alpha-D-Glucose <=> ADP + alpha-D-Glucose 6-phosphate (R01786, EC 2.7.1.2). Catalysed by glucokinase: glk (H7849_02015); glucokinase: H7849_09245, H7849_13085, H7849_20730, H7849_25400. Alternatively: Polyphosphate + alpha-D-Glucose <=> Polyphosphate + alpha-D-Glucose 6-phosphate (R02189, EC 2.7.1.63). Catalysed by polyphosphate glucokinase: H7849_06100.
2) alpha-D-Glucose 6-phosphate => D-Glucose 1-phosphate. D-Glucose 1-phosphate <=> alpha-D-Glucose 6-phosphate (R00959, EC 5.4.2.2). Catalysed by phosphoglucomutase: H7849_13995.
3) D-Glucose 1-phosphate => UDP-glucose. UTP + D-Glucose 1-phosphate <=> Diphosphate + UDP-glucose (R00289, EC 2.7.7.9). Catalysed by UTP--glucose-1-phosphate uridylyltransferase: galU (H7849_18255).

[dTDP-L-Rha biosynthesis, Glc-1P => dTDP-L-Rha (module M00793, complete in this genome)]
1) D-Glucose 1-phosphate => dTDP-glucose. dTTP + D-Glucose 1-phosphate <=> Diphosphate + dTDP-glucose (R02328, EC 2.7.7.24). Catalysed by glucose-1-phosphate thymidylyltransferase: rfbA (H7849_25860).
2) dTDP-glucose => dTDP-4-oxo-6-deoxy-D-glucose. dTDP-glucose <=> dTDP-4-oxo-6-deoxy-D-glucose + H2O (R06513, EC 4.2.1.46). Catalysed by dTDP-glucose 4,6-dehydratase: H7849_09670, rfbB (H7849_25855).
3) dTDP-4-oxo-6-deoxy-D-glucose <=> dTDP-4-dehydro-beta-L-rhamnose (R06514, EC 5.1.3.13). Catalysed by dTDP-4-dehydrorhamnose 3,5-epimerase: rfbC (H7849_06030), rfbC (H7849_25865).
4) dTDP-4-dehydro-beta-L-rhamnose => dTDP-L-rhamnose. dTDP-L-rhamnose + NADP+ <=> dTDP-4-dehydro-beta-L-rhamnose + NADPH + H+ (R02777, EC 1.1.1.133). Catalysed by dTDP-4-dehydrorhamnose reductase: rfbD (H7849_25870).

[UDP-Gal biosynthesis, Gal => UDP-Gal (module M00554, complete in this genome)]
1) alpha-D-Galactose => alpha-D-Galactose 1-phosphate. ATP + alpha-D-Galactose <=> ADP + alpha-D-Galactose 1-phosphate (R01092, EC 2.7.1.6). Catalysed by galactokinase: galK (H7849_22285).
2) alpha-D-Galactose 1-phosphate => UDP-alpha-D-galactose. UDP-glucose + alpha-D-Galactose 1-phosphate <=> D-Glucose 1-phosphate + UDP-alpha-D-galactose (R00955, EC 2.7.7.12). Catalysed by UDPglucose--hexose-1-phosphate uridylyltransferase: H7849_14125.

[GDP-L-Fuc biosynthesis, GDP-Man => GDP-L-Fuc (module M01016, complete in this genome)]
1) GDP-mannose => GDP-4-dehydro-6-deoxy-D-mannose. GDP-mannose <=> GDP-4-dehydro-6-deoxy-D-mannose + H2O (R00888, EC 4.2.1.47). Catalysed by GDPmannose 4,6-dehydratase: gmd (H7849_16865).
2) GDP-4-dehydro-6-deoxy-D-mannose => GDP-L-fucose. GDP-L-fucose + NADP+ <=> GDP-4-dehydro-6-deoxy-D-mannose + NADPH + H+ (R05692, EC 1.1.1.271). Catalysed by GDP-L-fucose synthase: H7849_16860.

[ADP-LDmanHep biosynthesis, sedoheptulose-7P => ADP-LDmanHep (module M00064, partly present)]
1) Sedoheptulose 7-phosphate <=> D-glycero-beta-D-manno-Heptose 7-phosphate (R05645, EC 5.3.1.28). Catalysed by D-sedoheptulose 7-phosphate isomerase: H7849_01340, H7849_13275, H7849_21255.
2) D-glycero-beta-D-manno-Heptose 7-phosphate => D-glycero-beta-D-manno-Heptose 1,7-bisphosphate. ATP + D-glycero-beta-D-manno-Heptose 7-phosphate <=> ADP + D-glycero-beta-D-manno-Heptose 1,7-bisphosphate (R05646, EC 2.7.1.167). Catalysed by D-beta-D-heptose 7-phosphate kinase / D-beta-D-heptose 1-phosphate adenosyltransferase: hldE (H7849_21250).
3) D-glycero-beta-D-manno-Heptose 1,7-bisphosphate => D-glycero-beta-D-manno-Heptose 1-phosphate. D-glycero-beta-D-manno-Heptose 1,7-bisphosphate + H2O <=> D-glycero-beta-D-manno-Heptose 1-phosphate + Orthophosphate (R05647, EC 3.1.3.82). Catalysed by D-glycero-D-manno-heptose 1,7-bisphosphate phosphatase: H7849_01345, H7849_21260.
4) D-glycero-beta-D-manno-Heptose 1-phosphate => ADP-D-glycero-beta-D-manno-heptose. ATP + D-glycero-beta-D-manno-Heptose 1-phosphate <=> Diphosphate + ADP-D-glycero-beta-D-manno-heptose (R05644, EC 2.7.7.70). Catalysed by D-beta-D-heptose 7-phosphate kinase / D-beta-D-heptose 1-phosphate adenosyltransferase: hldE.
5) ADP-D-glycero-beta-D-manno-heptose => ADP-L-glycero-beta-D-manno-heptose. Reaction R05176. No gene is listed for this step.

[GDP-DDmanHep biosynthesis, sedoheptulose-7P => GDP-DDmanHep (module M01028, partly present)]
1) Sedoheptulose 7-phosphate <=> D-glycero-alpha-D-manno-Heptose 7-phosphate (R09769, EC 5.3.1.28). Catalysed by D-sedoheptulose 7-phosphate isomerase: H7849_01340, H7849_13275, H7849_21255.
2) D-glycero-alpha-D-manno-Heptose 7-phosphate => D-glycero-alpha-D-manno-Heptose 1,7-bisphosphate. D-glycero-alpha-D-manno-Heptose 7-phosphate + ATP <=> D-glycero-alpha-D-manno-Heptose 1,7-bisphosphate + ADP (R09770, EC 2.7.1.168). Catalysed by D-glycero-alpha-D-manno-heptose-7-phosphate kinase: H7849_01375.
3) D-glycero-alpha-D-manno-Heptose 1,7-bisphosphate => D-glycero-alpha-D-manno-Heptose 1-phosphate. D-glycero-alpha-D-manno-Heptose 1,7-bisphosphate + H2O <=> D-glycero-alpha-D-manno-Heptose 1-phosphate + Orthophosphate (R09771, EC 3.1.3.83). Catalysed by D-glycero-D-manno-heptose 1,7-bisphosphate phosphatase: H7849_01345, H7849_21260.
4) D-glycero-alpha-D-manno-Heptose 1-phosphate => GDP-D-glycero-alpha-D-manno-heptose. Reaction R09772. No gene is listed for this step.

[GDP-D-Rha4N biosynthesis, Fru-6P => GDP-D-Rha4N (module M01006, partly present)]
1) D-Fructose 6-phosphate <=> D-Mannose 6-phosphate. D-Mannose 6-phosphate <=> D-Fructose 6-phosphate (R00772, EC 5.3.1.8). Catalysed by mannose-6-phosphate isomerase: H7849_10895.
2) D-Mannose 6-phosphate => D-Mannose 1-phosphate. Reaction R01818. No gene is listed for this step.
3) D-Mannose 1-phosphate => GDP-mannose. GTP + D-Mannose 1-phosphate <=> Diphosphate + GDP-mannose (R00885, EC 2.7.7.13). Catalysed by mannose-1-phosphate guanylyltransferase: H7849_10890.
4) GDP-mannose => GDP-4-dehydro-6-deoxy-D-mannose. Reaction R00888 (gmd), as in step 1 of module M01016.
5) GDP-4-dehydro-6-deoxy-D-mannose => GDP-4-amino-4,6-dideoxy-alpha-D-mannose. Reaction R10460. No gene is listed for this step.

[UDP-MurNAc biosynthesis, anhMurNAc => UDP-MurNAc (module M00996, partly present)]
1) 1,6-Anhydro-N-acetyl-beta-muramate => N-Acetylmuramic acid 6-phosphate. ATP + 1,6-Anhydro-N-acetyl-beta-muramate + H2O <=> ADP + N-Acetylmuramic acid 6-phosphate (R12755, EC 2.7.1.170). Catalysed by anhydro-N-acetylmuramic acid kinase: H7849_03220.
2) N-Acetylmuramic acid 6-phosphate => N-Acetylmuramate. Reaction R11785. No gene is listed for this step.
3) N-Acetylmuramate => N-Acetylmuramic acid alpha-1-phosphate. Reaction R11024. No gene is listed for this step.
4) N-Acetylmuramic acid alpha-1-phosphate => UDP-N-acetylmuramate. N-Acetylmuramic acid alpha-1-phosphate + UTP <=> UDP-N-acetylmuramate + Diphosphate (R11025, EC 2.7.7.99). Catalysed by N-acetyl-alpha-D-muramate 1-phosphate uridylyltransferase: H7849_01370.

[Further reactions]
CDP-glucose => CDP-4-dehydro-6-deoxy-D-glucose. CDP-glucose <=> CDP-4-dehydro-6-deoxy-D-glucose + H2O (R02426, EC 4.2.1.45). Catalysed by CDP-glucose 4,6-dehydratase: rfbG (H7849_06060).
CDP-3,6-dideoxy-D-glucose <=> CDP-3,6-dideoxy-D-mannose (R04266, EC 5.1.3.10). Catalysed by CDP-paratose 2-epimerase: H7849_03535.
UDP-N-acetyl-alpha-D-glucosamine => UDP-N-acetyl-2-amino-2-deoxy-D-glucuronate. UDP-N-acetyl-alpha-D-glucosamine + 2 NAD+ + H2O <=> UDP-N-acetyl-2-amino-2-deoxy-D-glucuronate + 2 NADH + 2 H+ (R00421, EC 1.1.1.136). Catalysed by UDP-N-acetyl-D-glucosamine dehydrogenase: H7849_02965, H7849_06075.
UDP-2-acetamido-2-deoxy-alpha-D-ribo-hex-3-uluronate => UDP-2-acetamido-3-amino-2,3-dideoxy-alpha-D-glucuronate. UDP-2-acetamido-2-deoxy-alpha-D-ribo-hex-3-uluronate + L-Glutamate <=> UDP-2-acetamido-3-amino-2,3-dideoxy-alpha-D-glucuronate + 2-Oxoglutarate (R10141, EC 2.6.1.98). Catalysed by UDP-2-acetamido-2-deoxy-ribo-hexuluronate aminotransferase: H7849_13450.
UDP-glucose => UDP-glucuronate. UDP-glucose + H2O + 2 NAD+ <=> UDP-glucuronate + 2 NADH + 2 H+ (R00286, EC 1.1.1.22). Catalysed by UDPglucose 6-dehydrogenase: H7849_07840.
myo-Inositol => D-Glucuronate. myo-Inositol + Oxygen <=> D-Glucuronate + H2O (R01184, EC 1.13.99.1). Catalysed by inositol oxygenase: H7849_26025.
UDP-glucose <=> UDP-alpha-D-galactose (R00291, EC 5.1.3.2). Catalysed by UDP-glucose 4-epimerase: galE (H7849_00905), H7849_01365, H7849_10900, H7849_16820.
D-Glucose 1-phosphate => ADP-glucose. ATP + D-Glucose 1-phosphate <=> Diphosphate + ADP-glucose (R00948, EC 2.7.7.27). Catalysed by glucose-1-phosphate adenylyltransferase: glgC (H7849_25360).
GDP-mannose => GDP-D-mannuronate. GDP-mannose + H2O + 2 NAD+ <=> GDP-D-mannuronate + 2 NADH + 2 H+ (R00880, EC 1.1.1.132). Catalysed by GDP-mannose 6-dehydrogenase: H7849_05985.
GDP-mannose <=> GDP-L-galactose (R00889, EC 5.1.3.18). Catalysed by GDP-D-mannose 3', 5'-epimerase: H7849_07845.
GDP-mannose <=> GDP-L-gulose (R07672, EC 5.1.3.18). Catalysed by GDP-D-mannose 3', 5'-epimerase: H7849_07845.
UDP-N-acetyl-D-galactosaminuronic acid => UDP-2-acetamido-2-deoxy-alpha-D-galacturonamide. UDP-N-acetyl-D-galactosaminuronic acid + ATP + L-Glutamine + H2O <=> UDP-2-acetamido-2-deoxy-alpha-D-galacturonamide + AMP + L-Glutamate + Diphosphate (R12590, EC 6.3.5.-). Catalysed by glutamine-dependent amidotransferase: H7849_07865.
dTDP-6-deoxy-beta-L-talose <=> dTDP-L-rhamnose (R10279, EC 5.1.3.25). Catalysed by dTDP-L-rhamnose 4-epimerase: H7849_21285.
alpha-D-Glucose 6-phosphate <=> D-Fructose 6-phosphate (R13199, EC 5.3.1.9). Catalysed by glucose-6-phosphate isomerase: pgi (H7849_10880).
D-Fructose => D-Fructose 6-phosphate. ATP + D-Fructose <=> ADP + D-Fructose 6-phosphate (R00760, EC 2.7.1.4). Catalysed by fructokinase: H7849_22910.

[Modules complete in this genome]
CMP-KDO biosynthesis, ribulose-5P => CMP-KDO (M00063)
UDP-Glc biosynthesis, Glc => UDP-Glc (M00549)
UDP-Gal biosynthesis, Gal => UDP-Gal (M00554)
dTDP-L-Rha biosynthesis, Glc-1P => dTDP-L-Rha (M00793)
UDP-GlcNAc biosynthesis, prokaryotes, Fru-6P => UDP-GlcNAc (M00909)
UDP-MurNAc biosynthesis, Fru-6P => UDP-MurNAc (M00995)
GDP-L-Fuc biosynthesis, GDP-Man => GDP-L-Fuc (M01016)
